Pathway: Sulfur relay system - Paenibacillus sp. YPG26
KEGG pathway payg04122
Organism: Paenibacillus sp. YPG26 (Prokaryotes > Bacteria > Bacilli > Paenibacillus)
Derived from the reference map by orthology, which does not show that the pathway is active here.
Only part of this genome's gene assignments is listed here.
Class: Genetic Information Processing > Folding, sorting and degradation

Ubiquitin and ubiquitin-like proteins (Ubls) are signalling messengers that control many cellular functions, such as cell proliferation, apoptosis, and DNA repair. It is suggested that Ub-protein modification evolved from prokaryotic sulfurtransfer systems. Molybdenum cofactor (Moco) and thiamin are sulfur-containing cofactors whose biosynthesis includes a key sulfur transfer step that uses unique sulfur carrier proteins, MoaD and ThiS. Ubiquitin, MoaD, and ThiS are all structurally related proteins whose C-termini are activated through adenylation by homologous E1-like enzymes. s2T biosynthesis may share similar chemistry with Moco and thiamin synthesis. In Saccharomyces cerevisiae, Urm1 and Uba4 function as part of a ubl protein conjugation system, though they have sequence homology to bacterial sulfur-transfer enzymes and the ability to function in sulfur transfer.

Interactions and regulation (reference wiring, genes placed by orthology):
  thiI binds LDO05_09265 [thiF].
  thiS activates LDO05_09265 [thiF].

Genes:
  mnmA (LDO05_05875): tRNA-uridine 2-sulfurtransferase [K00566; EC 2.8.1.13]
  LDO05_09265: thiazole biosynthesis adenylyltransferase ThiF [K03148; EC 2.7.7.73]
  thiI (LDO05_06795): tRNA uracil 4-sulfurtransferase [K03151; EC 2.8.1.4]
  thiS (LDO05_09255): sulfur carrier protein [K03154]
  moaC (LDO05_04285): cyclic pyranopterin monophosphate synthase [K03637; EC 4.6.1.17]
  LDO05_11720: MogA/MoaB family molybdenum cofactor biosynthesis protein [K03638; EC 2.7.7.75]
  moaA (LDO05_16970): GTP 3',8-cyclase [K03639; EC 4.1.99.22]
